Lysine degradation in Fusobacterium ulcerans (metagenomic species pangenome msp_0266)
Subsystem of Gut microbiome atlas model msp_0266, a genome-scale metabolic model of Fusobacterium ulcerans (metagenomic species pangenome msp_0266). It holds 8 reactions.
The model file names no subsystems; reactions are grouped by the subsystem or pathway that their identifiers have in BiGG, VMH, KEGG or MetaCyc, so a group may be only a fragment of its pathway.

- L-Lysine <=> L-beta-Lysine in the cytosol. L-Lysine 2,3-aminomutase (EC 5.4.3.2), no gene assigned.
- L-beta-Lysine <=> (3S,5S)-3,5-Diaminocaproate in the cytosol. (3S)-3,6-Diaminohexanoate 5,6-aminomutase (EC 5.4.3.3), no gene assigned.
- L-Lysine + H+ => CO2 + Cadaverine in the cytosol. L-Lysine carboxy-lyase (EC 4.1.1.18), no gene assigned.
- Butyryl-CoA + Acetoacetate <=> Butyrate + Acetoacetyl-CoA in the cytosol. Butanoyl-CoA:acetoacetate CoA-transferase (EC 2.8.3.9), no gene assigned.
- L-3-Aminobutyryl-CoA => NH3 + Crotonyl-CoA in the cytosol. L-3-Aminobutyryl-CoA ammonia-lyase (EC 4.3.1.14), no gene assigned.
- H2O + NAD + 4-Trimethylammoniobutanal => NADH + 2 H+ + gamma-butyrobetaine in the cytosol. 4-Trimethylammoniobutanal:NAD+ 1-oxidoreductase (EC 1.2.1.3, 1.2.1.47), no gene assigned.
- Glycine + 4-Trimethylammoniobutanal <=> 3-Hydroxy-N6,N6,N6-trimethyl-L-lysine in the cytosol. 5,10-Methylenetetrahydrofolate:glycine hydroxymethyltransferase (EC 2.1.2.1, 4.1.2.-), no gene assigned.
- NADH + NH3 + H+ + (S)-5-Amino-3-oxohexanoate => H2O + NAD + (3S,5S)-3,5-Diaminocaproate in the cytosol. L-erythro-3,5-diaminohexanoate:NAD+ oxidoreductase (deaminating) (EC 1.4.1.11), no gene assigned.